SRR9205810.asm1 (Gibbons-Lab/2021_microbiome_course_data): Alternate Carbon and Nitrogen source, D Amino acids Metabolism
Organism: an organism or community that the file does not name
3 reactions and 1 gene.
The model file names no subsystems; reactions are grouped by the subsystem or pathway that their identifiers have in BiGG, VMH, KEGG or MetaCyc, so a group may be only a fragment of its pathway.

1. Cysteine racemase (DLCYSR)
   L-Cysteine ⇌ D-Cysteine  (cytosol)
   Genes: k141_73_40

2. Methionine racemase (DLMETR)
   L-Methionine ⇌ D-Methionine  (cytosol)
   Genes: k141_73_40

3. D Amino acid dehydrogenase  D met (DAAD4)
   FAD + H2O + D-Methionine → 2-keto-4-methylthiobutyrate + FADH2 + Ammonium  (cytosol)